Murein Recycling in an organism or community that the file does not name
Subsystem of 262 (emmaatlls/git_repository_emma), a genome-scale metabolic model of an organism or community that the file does not name. It holds 30 reactions and 27 genes.
The model file names no subsystems; reactions are grouped by the subsystem or pathway that their identifiers have in BiGG, VMH, KEGG or MetaCyc, so a group may be only a fragment of its pathway.

1. D alanine D alanine dipeptidase (ALAALAD_1), EC 3.4.13.22
   D-Alanyl-D-alanine + H2O -> 2 D-Alanine  (periplasm)
   Genes: HEJEAJ_03481
   Rhea 20661, 20662; KEGG R07651; MetaNetX MNXR95675

2. L-alanyl-gamma-L-glutamate peptidase (LALGP), EC 3.4.13.18
   L-alanine-L-glutamate + H2O -> L-Alanine + L-Glutamate  (cytosol)
   Genes: HEJEAJ_00388
   Rhea 29335, 29336; MetaNetX MNXR101011

3. Murein D,D-endopeptidase (murein5px4p) (periplasm) (MDDEP3pp)
   H2O + Two disacharide linked murein units, pentapeptide crosslinked tetrapeptide (A2pm->D-ala) (middle of chain) -> Two linked disacharide pentapeptide and tetrapeptide murein units (uncrosslinked, middle of chain)  (periplasm)
   Genes: HEJEAJ_01259 or HEJEAJ_02103 or HEJEAJ_03670
   MetaNetX MNXR101436

4. Murein D,D-endopeptidase (murein4px4px4p) (periplasm) (MDDEP4pp)
   H2O + Three disacharide linked murein units (tetrapeptide crosslinked tetrapeptide (A2pm->D-ala) & tetrapeptide corsslinked tetrapeptide (A2pm->D-ala)) (middle of chain) -> Three disacharide linked murein units (tetrapeptide crosslinked tetrapeptide (A2pm->D-ala), one uncrosslinked tetrapaptide) (middle of chain)  (periplasm)
   Genes: HEJEAJ_01259 or HEJEAJ_02103 or HEJEAJ_03670
   MetaNetX MNXR143211

5. Murein lytic transglycosylase (murein4px4p4p) (periplasm) (MLTGY4pp)
   Three disacharide linked murein units (tetrapeptide crosslinked tetrapeptide (A2pm->D-ala), one uncrosslinked tetrapaptide) (middle of chain) -> N-Acetyl-D-glucosamine(anhydrous)N-Acetylmuramyl-tetrapeptide + Two disacharide linked murein units, tetrapeptide corsslinked tetrapeptide (A2pm->D-ala) (middle of chain)  (periplasm)
   Genes: HEJEAJ_00166 or HEJEAJ_00638 or HEJEAJ_00975 or HEJEAJ_01012 or HEJEAJ_01926 or HEJEAJ_03287 or HEJEAJ_03568
   MetaNetX MNXR143248

6. N-Acetyl-D-glucosamine(anhydrous)N-Acetylmuramyl-tetrapeptide amidase (periplasm) (AGM4PApp)
   N-Acetyl-D-glucosamine(anhydrous)N-Acetylmuramyl-tetrapeptide + H2O -> L-alanine-D-glutamate-meso-2,6-diaminoheptanedioate-D-alanine + N-Acetyl-D-glucosamine(anhydrous)N-Acetylmuramic acid  (periplasm)
   Genes: HEJEAJ_01953 or HEJEAJ_03478
   MetaNetX MNXR95546

7. Tetrapeptide (LalaDgluMdapDala) transport via ABC system (periplasm) (4PEPTabcpp)
   L-alanine-D-glutamate-meso-2,6-diaminoheptanedioate-D-alanine [periplasm] + ATP [cytosol] + H2O [cytosol] -> L-alanine-D-glutamate-meso-2,6-diaminoheptanedioate-D-alanine [cytosol] + ADP [cytosol] + H+ [cytosol] + Phosphate [cytosol]
   Genes: HEJEAJ_00434
   MetaNetX MNXR95050

8. Tetrapeptide L,D-carboxypeptidase (4PCP)
   L-alanine-D-glutamate-meso-2,6-diaminoheptanedioate-D-alanine + H2O -> L-alanine-D-glutamate-meso-2,6-diaminoheptanedioate + D-Alanine  (cytosol)
   Genes: HEJEAJ_01223
   MetaNetX MNXR95049

9. UDP-N-acetylmuramate:L-alanyl-gamma-D-glutamyl-meso-diaminopimelate ligase (UM3PL)
   L-alanine-D-glutamate-meso-2,6-diaminoheptanedioate + ATP + UDP-N-acetylmuramate -> ADP + H+ + Phosphate + UDP-N-acetylmuramoyl-L-alanyl-D-gamma-glutamyl-meso-2,6-diaminopimelate  (cytosol)
   Genes: HEJEAJ_02729
   MetaNetX MNXR143440

10. UDP-N-acetylmuramate:L-alanyl-gamma-D-glutamyl-meso-diaminopimelate-D-alanine ligase (UM4PL)
   L-alanine-D-glutamate-meso-2,6-diaminoheptanedioate-D-alanine + ATP + UDP-N-acetylmuramate -> ADP + H+ + Phosphate + UDP-N-acetylmuramoyl-L-alanyl-D-gamma-glutamyl-meso-2,6-diaminopimelate-D-alanine  (cytosol)
   Genes: HEJEAJ_02729
   MetaNetX MNXR143441

11. UDP-N-acetylmuramoyl-L-alanyl-D-gamma-glutamyl-meso-2,6-diaminopimelate-D-alanine L,D-carboxypeptidase (UM4PCP)
   H2O + UDP-N-acetylmuramoyl-L-alanyl-D-gamma-glutamyl-meso-2,6-diaminopimelate-D-alanine -> D-Alanine + UDP-N-acetylmuramoyl-L-alanyl-D-gamma-glutamyl-meso-2,6-diaminopimelate  (cytosol)
   Genes: HEJEAJ_01223
   MetaNetX MNXR105116

12. GlcNAc-anhMurNAc transport in via proton symport (periplasm) (AGMt2pp)
   N-Acetyl-D-glucosamine(anhydrous)N-Acetylmuramic acid [periplasm] + H+ [periplasm] -> N-Acetyl-D-glucosamine(anhydrous)N-Acetylmuramic acid [cytosol] + H+ [cytosol]
   Genes: HEJEAJ_03667
   MetaNetX MNXR95555

13. N-Acetyl-D-glucosamine(anhydrous)N-Acetylmuramyl beta -1,4-N-acetylglucosaminidase (AGMH)
   N-Acetyl-D-glucosamine(anhydrous)N-Acetylmuramic acid + H2O -> N-Acetyl-D-glucosamine + 1,6-anhydrous-N-Acetylmuramate  (cytosol)
   Genes: HEJEAJ_01043 or HEJEAJ_01090
   MetaNetX MNXR95550

14. N-acetylglucosamine kinase (ACGAMK), EC 2.7.1.59
   N-Acetyl-D-glucosamine + ATP -> N-Acetyl-D-glucosamine 6-phosphate + ADP + H+  (cytosol)
   Rhea 17417, 17418; KEGG R01201; MetaNetX MNXR95249

15. 1,6-anhydrous-N-Acetylmuramate kinase (ANHMK)
   1,6-anhydrous-N-Acetylmuramate + ATP + H2O -> N-acetylmuramate 6-phosphate + ADP + H+  (cytosol)
   Genes: HEJEAJ_03669
   MetaNetX MNXR95840

16. GlcNAc-anhMurNAc tetrapeptide transport in via proton symport (periplasm) (AGM4Pt2pp)
   N-Acetyl-D-glucosamine(anhydrous)N-Acetylmuramyl-tetrapeptide [periplasm] + H+ [periplasm] -> N-Acetyl-D-glucosamine(anhydrous)N-Acetylmuramyl-tetrapeptide [cytosol] + H+ [cytosol]
   Genes: HEJEAJ_03667
   MetaNetX MNXR95549

17. N-Acetyl-D-glucosamine(anhydrous)N-Acetylmuramyl-tetrapeptide L,D-carboxypeptidase (AGM4PCP)
   N-Acetyl-D-glucosamine(anhydrous)N-Acetylmuramyl-tetrapeptide + H2O -> D-Alanine + N-Acetyl-D-glucosamine(anhydrous)N-Acetylmuramyl-tripeptide  (cytosol)
   Genes: HEJEAJ_01223
   MetaNetX MNXR95547

18. N-Acetyl-D-glucosamine(anhydrous)N-Acetylmuramyl-tripeptide beta -1,4-N-acetylglucosaminidase (AGM3PH)
   N-Acetyl-D-glucosamine(anhydrous)N-Acetylmuramyl-tripeptide + H2O -> N-Acetyl-D-glucosamine + 1,6-anhydrous-N-Acetylmuramyl-tripeptide  (cytosol)
   Genes: HEJEAJ_01043 or HEJEAJ_01090
   MetaNetX MNXR95544

19. Anhydrous-N-Acetylmuramyl-tripeptide amidase (AM3PA)
   1,6-anhydrous-N-Acetylmuramyl-tripeptide + H2O -> L-alanine-D-glutamate-meso-2,6-diaminoheptanedioate + 1,6-anhydrous-N-Acetylmuramate  (cytosol)
   MetaNetX MNXR95792

20. N-Acetyl-D-glucosamine(anhydrous)N-Acetylmuramyl-tetrapeptide beta -1,4-N-acetylglucosaminidase (AGM4PH)
   N-Acetyl-D-glucosamine(anhydrous)N-Acetylmuramyl-tetrapeptide + H2O -> N-Acetyl-D-glucosamine + 1,6-anhydrous-N-Acetylmuramyl-tetrapeptide  (cytosol)
   Genes: HEJEAJ_01043 or HEJEAJ_01090
   MetaNetX MNXR95548

21. Anhydrous-N-Acetylmuramyl-tetrapeptide L,D-carboxypeptidase (AM4PCP)
   1,6-anhydrous-N-Acetylmuramyl-tetrapeptide + H2O -> D-Alanine + 1,6-anhydrous-N-Acetylmuramyl-tripeptide  (cytosol)
   Genes: HEJEAJ_01223
   MetaNetX MNXR95794

22. Murein D,D-endopeptidase (murein4px4p) (periplasm) (MDDEP1pp)
   H2O + Two disacharide linked murein units, tetrapeptide corsslinked tetrapeptide (A2pm->D-ala) (middle of chain) -> Two linked disacharide tetrapeptide murein units (uncrosslinked, middle of chain)  (periplasm)
   Genes: HEJEAJ_01259 or HEJEAJ_02103 or HEJEAJ_03670
   MetaNetX MNXR143210

23. Murein lytic transglycosylase (murein4p4p) (periplasm) (MLTGY1pp)
   Two linked disacharide tetrapeptide murein units (uncrosslinked, middle of chain) -> 2 N-Acetyl-D-glucosamine(anhydrous)N-Acetylmuramyl-tetrapeptide  (periplasm)
   Genes: HEJEAJ_00166 or HEJEAJ_00638 or HEJEAJ_00975 or HEJEAJ_01012 or HEJEAJ_01926 or HEJEAJ_03287 or HEJEAJ_03568
   MetaNetX MNXR143245

24. Murein L,D-endopeptidase (murein3px3p) (periplasm) (MLDEP1pp)
   H2O + Two disacharide linked murein units, tripeptide crosslinked tripeptide (A2pm->A2pm) (middle of chain) -> Two linked disacharide tripeptide murein units (uncrosslinked, middle of chain)  (periplasm)
   Genes: HEJEAJ_00024 or HEJEAJ_01098 or HEJEAJ_02573 or HEJEAJ_03489 or HEJEAJ_03503 or HEJEAJ_03511
   MetaNetX MNXR143242

25. Murein lytic transglycosylase (murein3p3p) (periplasm) (MLTGY3pp)
   Two linked disacharide tripeptide murein units (uncrosslinked, middle of chain) -> 2 N-Acetyl-D-glucosamine(anhydrous)N-Acetylmuramyl-tripeptide  (periplasm)
   Genes: HEJEAJ_00166 or HEJEAJ_00638 or HEJEAJ_00975 or HEJEAJ_01012 or HEJEAJ_01926 or HEJEAJ_03287 or HEJEAJ_03568
   MetaNetX MNXR143247

26. N-Acetyl-D-glucosamine(anhydrous)N-Acetylmuramyl-tripeptide amidase (periplasm) (AGM3PApp)
   N-Acetyl-D-glucosamine(anhydrous)N-Acetylmuramyl-tripeptide + H2O -> L-alanine-D-glutamate-meso-2,6-diaminoheptanedioate + N-Acetyl-D-glucosamine(anhydrous)N-Acetylmuramic acid  (periplasm)
   Genes: HEJEAJ_01953 or HEJEAJ_03478
   MetaNetX MNXR95543

27. Tripeptide (LalaDgluMdap) transport via ABC system (periplasm) (3PEPTabcpp)
   L-alanine-D-glutamate-meso-2,6-diaminoheptanedioate [periplasm] + ATP [cytosol] + H2O [cytosol] -> L-alanine-D-glutamate-meso-2,6-diaminoheptanedioate [cytosol] + ADP [cytosol] + H+ [cytosol] + Phosphate [cytosol]
   Genes: HEJEAJ_00434
   MetaNetX MNXR94970

28. GlcNAc-anhMurNAc tripeptide transport in via proton symport (periplasm) (AGM3Pt2pp)
   N-Acetyl-D-glucosamine(anhydrous)N-Acetylmuramyl-tripeptide [periplasm] + H+ [periplasm] -> N-Acetyl-D-glucosamine(anhydrous)N-Acetylmuramyl-tripeptide [cytosol] + H+ [cytosol]
   Genes: HEJEAJ_03667
   MetaNetX MNXR95545

29. Murein L,D-endopeptidase (murein5px3p) (periplasm) (MLDEP2pp)
   H2O + Two disacharide linked murein units, pentapeptide corsslinked tripeptide (A2pm->A2pm) (middle of chain) -> Two linked disacharide pentapeptide and tripeptide murein units (uncrosslinked, middle of chain)  (periplasm)
   Genes: HEJEAJ_00024 or HEJEAJ_01098 or HEJEAJ_02573 or HEJEAJ_03489 or HEJEAJ_03503 or HEJEAJ_03511
   MetaNetX MNXR143243

30. Murein lytic transglycosylase (murein4p3p) (periplasm) (MLTGY2pp)
   Two linked disacharide tetrapeptide and tripeptide murein units (uncrosslinked, middle of chain) -> N-Acetyl-D-glucosamine(anhydrous)N-Acetylmuramyl-tripeptide + N-Acetyl-D-glucosamine(anhydrous)N-Acetylmuramyl-tetrapeptide  (periplasm)
   Genes: HEJEAJ_00166 or HEJEAJ_00638 or HEJEAJ_00975 or HEJEAJ_01012 or HEJEAJ_01926 or HEJEAJ_03287 or HEJEAJ_03568
   MetaNetX MNXR143246